EMBL GEMs Ruminococcus champanellensis 18P13 JCM 17042 type strain 18P13: Carbohydrates and related molecules
Organism: Ruminococcus champanellensis 18P13 JCM 17042 type strain 18P13
5 reactions and 1 gene.
The model file names no subsystems; reactions are grouped by the subsystem or pathway that their identifiers have in BiGG, VMH, KEGG or MetaCyc, so a group may be only a fragment of its pathway.

1. Beta glucosidase  cellobiose (BG_CELLB), EC 3.2.1.21, 3.2.1.74
   H2O + Cellobiose → 2 D-Glucose  (extracellular space)
   Genes: RUM_RS04865 [WP_015558084_1]

2. Beta glucosidase  methyl alpha D glucoside (BG_MADG), EC 3.2.1.21
   H2O + Alpha Methyl D glucoside → D-Glucose + Methanol  (extracellular space)
   Genes: RUM_RS04865 [WP_015558084_1]

3. Beta glucosidase (BG_MBDG), EC 3.2.1.21
   H2O + Beta Methylglucoside → D-Glucose + Methanol  (extracellular space)
   Genes: RUM_RS04865 [WP_015558084_1]

4. Methyl cis aconitase (MCA)
   2-Methylcitrate ⇌ Methylisocitrate  (cytosol)

5. Salicin 6 phosphate glucohydrolase (S6PG), EC 3.2.1.86
   H2O + Salicin 6-phosphate → D-Glucose 6-phosphate + 2 Hydroxymethyl phenol  (cytosol)
   Genes: RUM_RS04865 [WP_015558084_1]